Riboflavin metabolism - Escherichia coli O150:H5 SE15 (commensal)
KEGG pathway ese00740
Organism: Escherichia coli O150:H5 SE15 (commensal) (Prokaryotes > Bacteria > Enterobacteria > Escherichia)
The steps and any description are KEGG's general ones. This genome's genes are matched to them by orthology.
Class: Metabolism > Metabolism of cofactors and vitamins

[Riboflavin biosynthesis, plants and bacteria, GTP => riboflavin/FMN/FAD (module M00125, complete in this genome)]
(1) GTP => 2,5-Diamino-6-(5-phospho-D-ribosylamino)pyrimidin-4(3H)-one. GTP + 4 H2O <=> Formate + 2,5-Diamino-6-(5-phospho-D-ribosylamino)pyrimidin-4(3H)-one + 2 Orthophosphate (R00425, EC 3.5.4.25). Catalysed by GTP cyclohydrolase II: ECSF_1259.
(2) 2,5-Diamino-6-(5-phospho-D-ribosylamino)pyrimidin-4(3H)-one => 5-Amino-6-(5'-phosphoribosylamino)uracil. 2,5-Diamino-6-(5-phospho-D-ribosylamino)pyrimidin-4(3H)-one + H2O <=> 5-Amino-6-(5'-phosphoribosylamino)uracil + Ammonia (R03459, EC 3.5.4.26). Catalysed by diaminohydroxyphosphoribosylaminopyrimidine deaminase / 5-amino-6-(5-phosphoribosylamino)uracil reductase: ECSF_0374.
(3) 5-Amino-6-(5'-phosphoribosylamino)uracil => 5-Amino-6-(5'-phospho-D-ribitylamino)uracil. 5-Amino-6-(5'-phospho-D-ribitylamino)uracil + NADP+ <=> 5-Amino-6-(5'-phosphoribosylamino)uracil + NADPH + H+ (R03458, EC 1.1.1.193). Catalysed by diaminohydroxyphosphoribosylaminopyrimidine deaminase / 5-amino-6-(5-phosphoribosylamino)uracil reductase: ECSF_0374.
(4) 5-Amino-6-(5'-phospho-D-ribitylamino)uracil => 5-Amino-6-(1-D-ribitylamino)uracil. 5-Amino-6-(5'-phospho-D-ribitylamino)uracil + H2O <=> 5-Amino-6-(1-D-ribitylamino)uracil + Orthophosphate (R07280, EC 3.1.3.104). Catalysed by FMN hydrolase / 5-amino-6-(5-phospho-D-ribitylamino)uracil phosphatase: ECSF_0769; FMN hydrolase / 5-amino-6-(5-phospho-D-ribitylamino)uracil phosphatase: ECSF_3651.
(5) New starting compound: D-Ribulose 5-phosphate => L-3,4-Dihydroxybutan-2-one 4-phosphate. D-Ribulose 5-phosphate <=> L-3,4-Dihydroxybutan-2-one 4-phosphate + Formate (R07281, EC 4.1.99.12). Catalysed by 3,4-dihydroxy 2-butanone 4-phosphate synthase: ECSF_2890.
(6) 5-Amino-6-(1-D-ribitylamino)uracil + L-3,4-Dihydroxybutan-2-one 4-phosphate => 6,7-Dimethyl-8-(D-ribityl)lumazine. 5-Amino-6-(1-D-ribitylamino)uracil + L-3,4-Dihydroxybutan-2-one 4-phosphate <=> 6,7-Dimethyl-8-(D-ribityl)lumazine + 2 H2O + Orthophosphate (R04457, EC 2.5.1.78). Catalysed by 6,7-dimethyl-8-ribityllumazine synthase: ECSF_0375.
(7) 6,7-Dimethyl-8-(D-ribityl)lumazine => Riboflavin. 2 6,7-Dimethyl-8-(D-ribityl)lumazine <=> Riboflavin + 5-Amino-6-(1-D-ribitylamino)uracil (R00066, EC 2.5.1.9). Catalysed by riboflavin synthase: ECSF_1524.
(8) Riboflavin => FMN. ATP + Riboflavin <=> ADP + FMN (R00549, EC 2.7.1.26). Catalysed by riboflavin kinase / FMN adenylyltransferase: ECSF_0026.
(9) FMN => FAD. ATP + FMN <=> Diphosphate + FAD (R00161, EC 2.7.7.2). Catalysed by riboflavin kinase / FMN adenylyltransferase: ECSF_0026.

[Further reactions]
FMN => Riboflavin. FMN + H2O <=> Riboflavin + Orthophosphate (R00548, EC 3.1.3.102, 3.1.3.2). Catalysed by 4-phytase / acid phosphatase: ECSF_0894; acid phosphatase (class B): ECSF_3925; FMN hydrolase / 5-amino-6-(5-phospho-D-ribitylamino)uracil phosphatase: ECSF_0769; FMN hydrolase / 5-amino-6-(5-phospho-D-ribitylamino)uracil phosphatase: ECSF_3651.
Riboflavin => Reduced riboflavin. Reduced riboflavin + NADP+ <=> Riboflavin + NADPH + H+ (R05707, EC 1.5.1.41). Catalysed by NAD(P)H-flavin reductase: ECSF_3701.
FMN => Reduced FMN. Reduced FMN + NAD+ <=> FMN + NADH + H+ (R05705, EC 1.5.1.41). Catalysed by NAD(P)H-flavin reductase: ECSF_3701.
Dimethylallyl phosphate + Reduced FMN => Prenylated FMNH2. Dimethylallyl phosphate + Reduced FMN <=> Prenylated FMNH2 + Orthophosphate (R11225, EC 2.5.1.129). Catalysed by flavin prenyltransferase: ECSF_2187.
FMN => Reduced FMN. Reduced FMN + NADP+ <=> FMN + NADPH + H+ (R05706, EC 1.5.1.38). Catalysed by FMN reductase: ECSF_0858.
Riboflavin => Reduced riboflavin. Reduced riboflavin + NAD+ <=> Riboflavin + NADH + H+ (R09750, EC 1.5.1.41). Catalysed by NAD(P)H-flavin reductase: ECSF_3701.
Dimethylallyl diphosphate => Dimethylallyl phosphate. Dimethylallyl diphosphate + H2O <=> Dimethylallyl phosphate + Orthophosphate (R12896, EC 3.6.1.-). Catalysed by ADP-ribose diphosphatase: ECSF_2876; phosphatase NudJ: ECSF_1034.
Prenol => Dimethylallyl phosphate. Prenol + ATP <=> Dimethylallyl phosphate + ADP (R12897, EC 2.7.1.-). Catalysed by hydroxyethylthiazole kinase: ECSF_1986.

[Modules complete in this genome]
Riboflavin biosynthesis, plants and bacteria, GTP => riboflavin/FMN/FAD (M00125)
